Pathway: Naphthalene degradation - Lactobacillus johnsonii NCC 533
KEGG pathway ljo00626
Organism: Lactobacillus johnsonii NCC 533 (Prokaryotes > Bacteria > Bacilli > Lactobacillus)
The steps and any description are KEGG's general ones. This genome's genes are matched to them by orthology.
Class: Metabolism > Xenobiotics biodegradation and metabolism

[Reactions]
1-Hydroxymethylnaphthalene => 1-Naphthaldehyde. 1-Hydroxymethylnaphthalene + NAD+ <=> 1-Naphthaldehyde + NADH + H+ (R06917, EC 1.1.1.1). Catalysed by acetaldehyde dehydrogenase / alcohol dehydrogenase: LJ_1766.
(2-Naphthyl)methanol => 2-Naphthaldehyde. (2-Naphthyl)methanol + NAD+ <=> 2-Naphthaldehyde + NADH + H+ (R06927, EC 1.1.1.1). Catalysed by acetaldehyde dehydrogenase / alcohol dehydrogenase: LJ_1766.

[Compounds on the reference map, across all species]
Catechol; Succinyl-CoA; 2,5-Dihydroxybenzoate; Salicylate; Naphthalene; (2-Naphthyl)methanol; 2,3-Dihydroxytoluene; Naphthalene-1,2-diol; 1-Hydroxy-2-naphthoate; cis-1,2-Dihydronaphthalene-1,2-diol; Salicylaldehyde; trans-o-Hydroxybenzylidenepyruvate; 2-Hydroxychromene-2-carboxylate; 4-Methylcatechol; 1-Methylnaphthalene; cis-1,2-Dihydroxy-1,2-dihydro-8-methylnaphthalene; 1,2-Dihydroxy-8-methylnaphthalene; 2-Hydroxy-8-methylchromene-2-carboxylate; 2-Hydroxy-3-methylbenzalpyruvate; 3-Methylsalicylaldehyde; 3-Methylsalicylate; 1-Hydroxymethylnaphthalene; 1-Naphthaldehyde; 1-Naphthoic acid; cis-1,2-Dihydroxy-1,2-dihydro-8-carboxynaphthalene; 1,2-Dihydroxy-8-carboxynaphthalene; 2-Carboxy-2-hydroxy-8-carboxychromene; 2-Hydroxy-3-carboxybenzalpyruvate; 3-Formylsalicylic acid; 2-Hydroxyisophthalic acid; 2-Methylnaphthalene; 2-Naphthaldehyde; 4-Formylsalicylic acid; 2-Naphthoic acid; cis-1,2-Dihydroxy-1,2-dihydro-7-methylnaphthalene; 4-Methylsalicylate; cis-1,2-Dihydroxy-1,2-dihydro-7-hydroxymethylnaphthalene; 1,2-Dihydroxy-7-hydroxymethylnaphthalene; 2-Hydroxy-7-hydroxymethylchromene-2-carboxylate; 2-Hydroxy-4-hydroxymethylbenzalpyruvate; 4-Hydroxymethylsalicylaldehyde; 4-Hydroxymethylsalicylate; 4-Hydroxymethylcatechol; 5,6,7,8-Tetrahydro-2-naphthoic acid; cis-2-Carboxycyclohexyl-acetic acid; Decahydro-2-naphthoic acid; Tetralin; 2-Naphtylmethylsuccinic acid; Naphthyl-2-methyl-succinyl-CoA; Naphthyl-2-methylene-succinyl-CoA; Naphthyl-2-hydroxymethyl-succinyl CoA; Naphthyl-2-oxomethyl-succinyl-CoA; 2-Naphthoyl-CoA; 1,6-Naphthalenedisulfonic acid; 2,6-Naphthalenedisulfonic acid; 1,2-Dihydroxynaphthalene-6-sulfonate; (Z)-4-(2-Hydroxy-5-sulfonatophenyl)-2-oxo-3-butenoate; 5-Sulfosalicylate; 1-Naphthalenesulfonic acid; 2-Naphthalenesulfonic acid

[Related pathways]
Tyrosine metabolism; Benzoate degradation
